A KEGG organism pathway
Organism: Xanthomonas sp. ISO98C4 (Prokaryotes > Bacteria > other Gammaproteobacteria > Xanthomonas)
Derived from the reference map by orthology, which does not show that the pathway is active here.

Reactions:
D-Glucose 1-phosphate => dTDP-glucose. dTTP + D-Glucose 1-phosphate <=> Diphosphate + dTDP-glucose (R02328, EC 2.7.7.24). Catalysed by glucose-1-phosphate thymidylyltransferase: AC801_17975.
dTDP-glucose => dTDP-4-oxo-6-deoxy-D-glucose. dTDP-glucose <=> dTDP-4-oxo-6-deoxy-D-glucose + H2O (R06513, EC 4.2.1.46). Catalysed by dTDP-glucose 4,6-dehydratase: AC801_17980.

Compounds on the reference map, across all species:
D-Glucose 1-phosphate; dTDP-glucose; dTDP-4-amino-4,6-dideoxy-D-glucose; Acarbose; dTDP-4-oxo-6-deoxy-D-glucose; Validamycin A; 2-epi-5-epi-Valiolone; 2-epi-5-epi-Valiolone 7-phosphate; 5-epi-Valiolone 7-phosphate; 5-epi-Valiolone; 2-Keto-5-epi-valiolone; Valienone; Valienone 7-phosphate; Salbostatin; Cetoniacytone A; Validoxylamine A; alpha-D-Sedoheptulopyranose 7-phosphate; Acarbose 7IV-phosphate; 5-epi-Valiolol 7-phosphate; 1-epi-Valienol 7-phosphate; 1,7-Diphospho-1-epi-valienol; NDP-1-epi-valienol 7-phosphate; dTDP-acarviose-7-phosphate; 1-epi-Valienol 1-phosphate; NDP-1-epi-valienol; Salbostatin 6'-phosphate; Validamine 7-phosphate; Validone 7-phosphate; Validoxylamine A 7'-phosphate; 2-Amino-5-epi-valiolone; 2-Aminovalienone; Cetoniacytone B; Validamycin B; Valienol 1-phosphate; GDP-valienol; Valienol 7-phosphate

The pathway described above: Acarbose and validamycin biosynthesis - Xanthomonas sp. ISO98C4
KEGG pathway xan00525
Class: Metabolism > Biosynthesis of other secondary metabolites

Related pathways:
Pentose phosphate pathway; Amino sugar and nucleotide sugar metabolism
